One subsystem of lane122s000524_shovill (franciscozorrilla/soil_auxo), a genome-scale metabolic model of an organism or community that the file does not name: 12 reactions and 12 genes.
The model file names no subsystems; reactions are grouped by the subsystem or pathway that their identifiers have in BiGG, VMH, KEGG or MetaCyc, so a group may be only a fragment of its pathway.

- 2-Amino-4-hydroxy-6-(erythro-1,2,3-trihydroxypropyl)dihydropteridine triphosphate + 3 H2O => Dihydroneopterin + 2 H+ + 3 Phosphate in the cytosol. Alkaline phosphatase  Dihydroneopterin (EC 3.1.3.1), encoded by contig00002_595 or contig00004_394.
- Folate + Nicotinamide adenine dinucleotide phosphate - reduced + H+ => 7,8-Dihydrofolate + Nicotinamide adenine dinucleotide phosphate in the cytosol. Folate reductase (EC 1.5.1.3), encoded by contig00001_774.
- 5-Formyltetrahydrofolate + H+ => H2O + 5,10-Methenyltetrahydrofolate in the cytosol. Aminomethyltransferase (EC 2.1.2.10), encoded by contig00002_517.
- H2O + 5,10-Methenyltetrahydrofolate <=> 10-Formyltetrahydrofolate + H+ in the cytosol. Methenyltetrahydrofolate cyclohydrolase (EC 1.5.1.15, 3.5.4.9), encoded by contig00002_431.
- 5,10-Methylenetetrahydrofolate + Nicotinamide adenine dinucleotide phosphate <=> 5,10-Methenyltetrahydrofolate + Nicotinamide adenine dinucleotide phosphate - reduced in the cytosol. Methylenetetrahydrofolate dehydrogenase (NADP) (EC 1.5.1.5), encoded by contig00002_431.
- 5-Formyltetrahydrofolate + ATP => ADP + 5,10-Methenyltetrahydrofolate + Phosphate in the cytosol. 5 formethyltetrahydrofolate cyclo ligase (EC 6.3.3.2), encoded by contig00002_517.
- ATP + Formate + 5,6,7,8-Tetrahydrofolate => 10-Formyltetrahydrofolate + ADP + Phosphate in the cytosol. Formate-tetrahydrofolate ligase (EC 6.3.4.3), encoded by contig00001_649.
- Glycolaldehyde + H2O + Nicotinamide adenine dinucleotide => Glycolate + 2 H+ + Nicotinamide adenine dinucleotide - reduced in the cytosol. Glycolaldehyde dehydrogenase (EC 1.2.1.21), encoded by contig00003_164.
- Glycine + Nicotinamide adenine dinucleotide + 5,6,7,8-Tetrahydrofolate => CO2 + 5,10-Methylenetetrahydrofolate + Nicotinamide adenine dinucleotide - reduced + Ammonium in the cytosol. Glycine Cleavage System (EC 1.4.4.2, 1.8.1.4, 2.1.2.10), encoded by contig00002_478 and contig00002_480.
- 2 H+ + 5,10-Methylenetetrahydrofolate + Nicotinamide adenine dinucleotide phosphate - reduced => 5-Methyltetrahydrofolate + Nicotinamide adenine dinucleotide phosphate in the cytosol. 5 10 methylenetetrahydrofolatereductase  NADPH (EC 1.5.1.20), encoded by contig00002_507.
- 2 Amino 4 hydroxy 6 hydroxymethyl 7 8 dihydropteridine + ATP => 2 Amino 4 hydroxy 6 hydroxymethyl 7 8 dihydropteridine diphosphate + AMP + H+ in the cytosol. 2-amino-4-hydroxy-6-hydroxymethyldihydropteridine diphosphokinase, encoded by contig00018_4.
- 2 Amino 4 hydroxy 6 hydroxymethyl 7 8 dihydropteridine diphosphate + 4-Aminobenzoate => Dihydropteroate + Diphosphate in the cytosol. Dihydropteroate synthase (EC 2.5.1.15), encoded by contig00018_6.

Subsystem: Folate Metabolism